Bile acid recycling in Homo sapiens
Subsystem of HOP92 (SysBioChalmers/EnzymeConstrained_humanModels), a genome-scale metabolic model of Homo sapiens. It holds 26 reactions and 7 genes.

reaction | equation | compartment | EC | gene rule | PMID
HMR_1848 | AMP + choloyl-CoA + PPi <=> ATP + cholate + CoA | endoplasmic reticulum | 6.2.1.7 | SLC27A5 or SLC27A2 | 10749848, 10884298, 438652
HMR_1874 | ATP [cytosol] + glycochenodeoxycholate [cytosol] + H2O [cytosol] => ADP [cytosol] + glycochenodeoxycholate [extracellular] + H+ [cytosol] + Pi [cytosol] | several | - | ABCC3 or ABCC4 or SLC51A | 12663868, 17404808, 11076396
HMR_1875 | cholate [extracellular] + GSH [cytosol] + HCO3- [cytosol] <=> cholate [cytosol] + GSH [extracellular] + HCO3- [extracellular] | several | - | SLCO1B3 | 11076394, 11076396, 14579113
HMR_1880 | cholate [extracellular] + glutathionyl-leukotriene C4 [cytosol] + HCO3- [cytosol] <=> cholate [cytosol] + glutathionyl-leukotriene C4 [extracellular] + HCO3- [extracellular] | several | - | SLCO1B3 | 11076394, 11076396, 14579113
HMR_1881 | cholate [extracellular] + HCO3- [cytosol] + S-glutathionyl-2-4-dinitrobenzene [cytosol] <=> cholate [cytosol] + HCO3- [extracellular] + S-glutathionyl-2-4-dinitrobenzene [extracellular] | several | - | SLCO1B3 | 11076394, 11076396, 14579113
HMR_1882 | cholate [extracellular] + HCO3- [cytosol] + S-glutathionyl-ethacrynic acid [cytosol] <=> cholate [cytosol] + HCO3- [extracellular] + S-glutathionyl-ethacrynic acid [extracellular] | several | - | SLCO1B3 | 11076394, 11076396, 14579113
HMR_1876 | glycocholate [extracellular] + GSH [cytosol] + HCO3- [cytosol] <=> glycocholate [cytosol] + GSH [extracellular] + HCO3- [extracellular] | several | - | SLCO1B3 | 11076394, 11076396, 14579113
HMR_1868 | ATP [cytosol] + glycocholate [cytosol] + H2O [cytosol] => ADP [cytosol] + glycocholate [extracellular] + H+ [cytosol] + Pi [cytosol] | several | - | ABCC3 or ABCC4 or SLC51A | 12663868, 17404808, 11076396
HMR_1883 | glutathionyl-leukotriene C4 [cytosol] + glycocholate [extracellular] + HCO3- [cytosol] <=> glutathionyl-leukotriene C4 [extracellular] + glycocholate [cytosol] + HCO3- [extracellular] | several | - | SLCO1B3 | 11076394, 11076396, 14579113
HMR_1886 | chenodiol [extracellular] + glutathionyl-leukotriene C4 [cytosol] + HCO3- [cytosol] <=> chenodiol [cytosol] + glutathionyl-leukotriene C4 [extracellular] + HCO3- [extracellular] | several | - | SLCO1B3 | 11076394, 11076396, 14579113
HMR_1853 | ATP [cytosol] + chenodiol [cytosol] + H2O [cytosol] => ADP [cytosol] + chenodiol [extracellular] + H+ [cytosol] + Pi [cytosol] | several | - | ABCC1 | 14716480, 15209530, 15297262
HMR_1887 | chenodiol [extracellular] + HCO3- [cytosol] + S-glutathionyl-2-4-dinitrobenzene [cytosol] <=> chenodiol [cytosol] + HCO3- [extracellular] + S-glutathionyl-2-4-dinitrobenzene [extracellular] | several | - | SLCO1B3 | 11076394, 11076396, 14579113
HMR_1888 | chenodiol [extracellular] + HCO3- [cytosol] + S-glutathionyl-ethacrynic acid [cytosol] <=> chenodiol [cytosol] + HCO3- [extracellular] + S-glutathionyl-ethacrynic acid [extracellular] | several | - | SLCO1B3 | 11076394, 11076396, 14579113
HMR_1877 | GSH [cytosol] + HCO3- [cytosol] + taurocholate [extracellular] <=> GSH [extracellular] + HCO3- [extracellular] + taurocholate [cytosol] | several | - | SLCO1B3 | 11076394, 11076396, 14579113
HMR_1879 | GSH [cytosol] + HCO3- [cytosol] + taurochenodeoxycholate [extracellular] <=> GSH [extracellular] + HCO3- [extracellular] + taurochenodeoxycholate [cytosol] | several | - | SLCO1B3 | 11076394, 11076396, 14579113
HMR_1884 | glycocholate [extracellular] + HCO3- [cytosol] + S-glutathionyl-2-4-dinitrobenzene [cytosol] <=> glycocholate [cytosol] + HCO3- [extracellular] + S-glutathionyl-2-4-dinitrobenzene [extracellular] | several | - | SLCO1B3 | 11076394, 11076396, 14579113
HMR_1885 | glycocholate [extracellular] + HCO3- [cytosol] + S-glutathionyl-ethacrynic acid [cytosol] <=> glycocholate [cytosol] + HCO3- [extracellular] + S-glutathionyl-ethacrynic acid [extracellular] | several | - | SLCO1B3 | 11076394, 11076396, 14579113
HMR_1889 | glutathionyl-leukotriene C4 [cytosol] + HCO3- [cytosol] + taurocholate [extracellular] <=> glutathionyl-leukotriene C4 [extracellular] + HCO3- [extracellular] + taurocholate [cytosol] | several | - | SLCO1B3 | 11076394, 11076396, 14579113
HMR_1892 | glutathionyl-leukotriene C4 [cytosol] + HCO3- [cytosol] + taurochenodeoxycholate [extracellular] <=> glutathionyl-leukotriene C4 [extracellular] + HCO3- [extracellular] + taurochenodeoxycholate [cytosol] | several | - | SLCO1B3 | 11076394, 11076396, 14579113
HMR_1890 | HCO3- [cytosol] + S-glutathionyl-2-4-dinitrobenzene [cytosol] + taurocholate [extracellular] <=> HCO3- [extracellular] + S-glutathionyl-2-4-dinitrobenzene [extracellular] + taurocholate [cytosol] | several | - | SLCO1B3 | 11076394, 11076396, 14579113
HMR_1891 | HCO3- [cytosol] + S-glutathionyl-ethacrynic acid [cytosol] + taurocholate [extracellular] <=> HCO3- [extracellular] + S-glutathionyl-ethacrynic acid [extracellular] + taurocholate [cytosol] | several | - | SLCO1B3 | 11076394, 11076396, 14579113
HMR_1893 | HCO3- [cytosol] + S-glutathionyl-2-4-dinitrobenzene [cytosol] + taurochenodeoxycholate [extracellular] <=> HCO3- [extracellular] + S-glutathionyl-2-4-dinitrobenzene [extracellular] + taurochenodeoxycholate [cytosol] | several | - | SLCO1B3 | 11076394, 11076396, 14579113
HMR_1894 | HCO3- [cytosol] + S-glutathionyl-ethacrynic acid [cytosol] + taurochenodeoxycholate [extracellular] <=> HCO3- [extracellular] + S-glutathionyl-ethacrynic acid [extracellular] + taurochenodeoxycholate [cytosol] | several | - | SLCO1B3 | 11076394, 11076396, 14579113
HMR_1872 | ATP [cytosol] + H2O [cytosol] + taurochenodeoxycholate [cytosol] => ADP [cytosol] + H+ [cytosol] + Pi [cytosol] + taurochenodeoxycholate [extracellular] | several | - | ABCC1 or ABCC3 or ABCC4 or SLC51A | 12663868, 17404808, 11076396
HMR_1870 | ATP [cytosol] + H2O [cytosol] + taurocholate [cytosol] => ADP [cytosol] + H+ [cytosol] + Pi [cytosol] + taurocholate [extracellular] | several | - | ABCC3 or ABCC4 or SLC51A | 12663868, 17404808, 11076396
HMR_1896 | ATP [cytosol] + bilirubin-bisglucuronoside [cytosol] + H2O [cytosol] => ADP [cytosol] + bilirubin-bisglucuronoside [extracellular] + H+ [cytosol] + Pi [cytosol] | several | - | ABCC1 or ABCC3 | 16983557, 16847695